Phenylalanine metabolism in Homo sapiens
Subsystem of Homo sapiens (matthiaskoenig/cy3sbml), a genome-scale metabolic model of Homo sapiens. It holds 4 reactions and 7 genes.
The model file names no subsystems; reactions are grouped by the subsystem or pathway that their identifiers have in BiGG, VMH, KEGG or MetaCyc, so a group may be only a fragment of its pathway.

1. L-Phenylalanine carboxy-lyase (PHYCBOXL), EC 4.1.1.28, 4.1.1.53
   H+ + L-Phenylalanine → Phenethylamine + CO2  (cytosol)
   Genes: DDC

2. Phenethylamine oxidase (PEAMNO), EC 1.4.3.21, 1.4.3.22, 1.4.3.4
   H2O + Phenethylamine + O2 → Ammonium + Phenylacetaldehyde + Hydrogen peroxide  (cytosol)
   Genes: MAOA or MAOB

3. ALDD19x LPAREN P - RPAREN (ALDD19x_P), EC 1.2.1.19, 1.2.1.5
   H2O + Phenylacetaldehyde + NADP+ → Phenylacetic acid + NADPH + 2 H+  (cytosol)
   Genes: ALDH3B1 or ALDH3A1 or ALDH1A3 or ALDH3B2

4. Phenylacetyl-CoA:L-glutamine alpha-N-phenylacetyltransferase (PHACCOAGLNAC), EC 2.3.1.14
   Phenylacetyl-CoA + L-Glutamine → alpha-N-Phenylacetyl-L-glutamine + CoA  (cytosol)